One subsystem of AGORA2 Erysipelotrichaceae nov ERR1203963, a genome-scale metabolic model of Erysipelotrichaceae nov ERR1203963, version 2.01: 162 reactions and 18 genes (part 2 of 2).

- CDP-1,2-dianteisoheptadecanoylglycerol (14-methyl-hexadecanoyl, anteiso-C17) + L-serine → CMP + H+ + Phosphatidylserine (14-methyl-hexadecanoyl, anteiso-C17) in the cytosol. anteisoheptadecanoyl-CDPdiacylglycerol-serine O-phosphatidyltransferase (EC 2.7.8.8), encoded by ERR1203963.contigs.RAST.CDS.666.
- H+ + Phosphatidylserine (14-methyl-hexadecanoyl, anteiso-C17) → CO2 + Phosphatidylethanolamine (14-methyl-hexadecanoyl, anteiso-C17) in the cytosol. anteisoheptadecanoyl-phosphatidylserine decarboxylase (EC 4.1.1.65), encoded by ERR1203963.contigs.RAST.CDS.667.
- fa12coa,Anteiso-C17:0 CoA Anteisoheptadecanoyl-CoA + Glycerol 3-phosphate → 1-anteisoheptadecanoyl-sn-glycerol 3-phosphate (14-methyl-hexadecanoyl, anteiso-C17) + CoA in the cytosol. anteisoheptadecanoyl-glycerol-3-phosphate O-acyltransferase (EC 2.3.1.15), encoded by ERR1203963.contigs.RAST.CDS.1761 and ERR1203963.contigs.RAST.CDS.556.
- Acetyl-CoA + H2O + 2,3,4,5-Tetrahydrodipicolinate ⇌ N Acetyl L 2 amino 6 oxopimelate + CoA in the cytosol. apolipoprotein N acyl transferase (EC 2.3.1.-), encoded by ERR1203963.contigs.RAST.CDS.1517.
- sn-Glycero-3-phosphocholine + H2O → Choline + Glycerol 3-phosphate + H+ in the cytosol. Glycerophosphodiester Phosphodiesterase (Glycerophosphocholine) (EC 3.1.4.2, 3.1.4.46), encoded by ERR1203963.contigs.RAST.CDS.1020.
- Dodecanoyl-ACP (n-C12:0ACP) + Glycerol 3-phosphate → 1-acyl-sn-glycerol 3-phosphate(2-) + acyl carrier protein in the cytosol. glycerol-3-phosphate acyltransferase (C12:0) (EC 2.3.1.15), encoded by ERR1203963.contigs.RAST.CDS.1761 and ERR1203963.contigs.RAST.CDS.556.
- 1-acyl-sn-glycerol 3-phosphate(2-) + Dodecanoyl-ACP (n-C12:0ACP) → acyl carrier protein + 1,2-didodecanoyl-sn-glycerol 3-phosphate in the cytosol. 1-tetradecanoyl-sn-glycerol 3-phosphate O-acyltransferase (n-C12:0) (EC 2.3.1.51), encoded by ERR1203963.contigs.RAST.CDS.916.
- CTP + H+ + 1,2-didodecanoyl-sn-glycerol 3-phosphate → CDP-1,2-didodecanoylglycerol + Diphosphate in the cytosol. CDP-diacylglycerol synthetase (n-C12:0) (EC 2.7.7.41), encoded by ERR1203963.contigs.RAST.CDS.2405.
- CDP-1,2-didodecanoylglycerol + Glycerol 3-phosphate → CMP + H+ + Phosphatidylglycerophosphate (didodecanoyl, n-C12:0) in the cytosol. Phosphatidylglycerol synthase (n-C12:0) (EC 2.7.8.5), encoded by ERR1203963.contigs.RAST.CDS.886 or ERR1203963.contigs.RAST.CDS.2483 or ERR1203963.contigs.RAST.CDS.55.
- H2O + Phosphatidylglycerophosphate (didodecanoyl, n-C12:0) → Phosphatidylglycerol (didodecanoyl, n-C12:0) + phosphate in the cytosol. phosphatidylglycerol phosphate phosphatase (n-C14:0) (EC 3.1.3.27), encoded by ERR1203963.contigs.RAST.CDS.922 or ERR1203963.contigs.RAST.CDS.401.
- CDP-1,2-didodecanoylglycerol + L-serine → CMP + H+ + phosphatidylserine (didodecanoyl, n-C12:0) in the cytosol. Phosphatidylserine syntase (n-C12:0) (EC 2.7.8.8), encoded by ERR1203963.contigs.RAST.CDS.666.
- H+ + phosphatidylserine (didodecanoyl, n-C12:0) → CO2 + phosphatidylethanolamine (didodecanoyl, n-C12:0) in the cytosol. Phosphatidylserine decarboxylase (n-C12:0) (EC 4.1.1.65), encoded by ERR1203963.contigs.RAST.CDS.667.
- 1-acyl-sn-glycerol 3-phosphate(2-) + H2O → laurate + Glycerol 3-phosphate + H+ in the cytosol. Lysophospholipase L1 (2-acylglycerophosphotidate, n-C12:0) (EC 3.1.1.5), encoded by ERR1203963.contigs.RAST.CDS.2315.
- Glycerol 3-phosphate + Myristoyl-ACP (n-C14:0ACP) → 1-tetradecanoyl-sn-glycerol 3-phosphate + acyl carrier protein in the cytosol. glycerol-3-phosphate acyltransferase (C14:0) (EC 2.3.1.15), encoded by ERR1203963.contigs.RAST.CDS.1761 and ERR1203963.contigs.RAST.CDS.556.
- 1-tetradecanoyl-sn-glycerol 3-phosphate + Myristoyl-ACP (n-C14:0ACP) → acyl carrier protein + 1,2-ditetradecanoyl-sn-glycerol 3-phosphate in the cytosol. 1-tetradecanoyl-sn-glycerol 3-phosphate O-acyltransferase (n-C14:0) (EC 2.3.1.51), encoded by ERR1203963.contigs.RAST.CDS.916.
- 1-tetradecanoyl-sn-glycerol 3-phosphate + H2O → Glycerol 3-phosphate + H+ + tetradecanoate (n-C14:0) in the cytosol. Lysophospholipase L1 (2-acylglycerophosphotidate, n-C14:0) (EC 3.1.1.5), encoded by ERR1203963.contigs.RAST.CDS.2315.
- Glycerol 3-phosphate + cis-tetradec-7-enoyl-[acyl-carrier protein] (n-C14:1) → 1-tetradec-7-enoyl-sn-glycerol 3-phosphate + acyl carrier protein in the cytosol. glycerol-3-phosphate acyltransferase (C14:1) (EC 2.3.1.15), encoded by ERR1203963.contigs.RAST.CDS.1761 and ERR1203963.contigs.RAST.CDS.556.
- 1-tetradec-7-enoyl-sn-glycerol 3-phosphate + cis-tetradec-7-enoyl-[acyl-carrier protein] (n-C14:1) → acyl carrier protein + 1,2-ditetradec-7-enoyl-sn-glycerol 3-phosphate in the cytosol. 1-tetradec-7-enoyl-sn-glycerol 3-phosphate O-acyltransferase (n-C14:1) (EC 2.3.1.51), encoded by ERR1203963.contigs.RAST.CDS.916.
- CTP + H+ + 1,2-ditetradec-7-enoyl-sn-glycerol 3-phosphate → CDP-1,2-ditetradec-7-enoylglycerol + Diphosphate in the cytosol. CDP-diacylglycerol synthetase (n-C14:1) (EC 2.7.7.41), encoded by ERR1203963.contigs.RAST.CDS.2405.
- CDP-1,2-ditetradec-7-enoylglycerol + Glycerol 3-phosphate → CMP + H+ + Phosphatidylglycerophosphate (ditetradec-7-enoyl, n-C14:1) in the cytosol. Phosphatidylglycerol synthase (n-C14:1) (EC 2.7.8.5), encoded by ERR1203963.contigs.RAST.CDS.886 or ERR1203963.contigs.RAST.CDS.2483 or ERR1203963.contigs.RAST.CDS.55.
- H2O + Phosphatidylglycerophosphate (ditetradec-7-enoyl, n-C14:1) → Phosphatidylglycerol (ditetradec-7-enoyl, n-C14:1) + phosphate in the cytosol. phosphatidylglycerol phosphate phosphatase (n-C14:1) (EC 3.1.3.27), encoded by ERR1203963.contigs.RAST.CDS.922 or ERR1203963.contigs.RAST.CDS.401.
- CDP-1,2-ditetradec-7-enoylglycerol + L-serine → CMP + H+ + phosphatidylserine (ditetradec-7-enoyl, n-C14:1) in the cytosol. Phosphatidylserine syntase (n-C14:1) (EC 2.7.8.8), encoded by ERR1203963.contigs.RAST.CDS.666.
- H+ + phosphatidylserine (ditetradec-7-enoyl, n-C14:1) → CO2 + phosphatidylethanolamine (ditetradec-7-enoyl, n-C14:1) in the cytosol. Phosphatidylserine decarboxylase (n-C14:1) (EC 4.1.1.65), encoded by ERR1203963.contigs.RAST.CDS.667.
- 1-tetradec-7-enoyl-sn-glycerol 3-phosphate + H2O → Glycerol 3-phosphate + H+ + tetradecenoate (n-C14:1) in the cytosol. Lysophospholipase L1 (2-acylglycerophosphotidate, n-C14:1) (EC 3.1.1.5), encoded by ERR1203963.contigs.RAST.CDS.2315.
- Glycerol 3-phosphate + Palmitoyl-ACP (n-C16:0ACP) → 1-hexadecanoyl-sn-glycerol 3-phosphate + acyl carrier protein in the cytosol. glycerol-3-phosphate acyltransferase (C16:0) (EC 2.3.1.15), encoded by ERR1203963.contigs.RAST.CDS.556 and ERR1203963.contigs.RAST.CDS.1761.
- 1-hexadecanoyl-sn-glycerol 3-phosphate + Palmitoyl-ACP (n-C16:0ACP) → acyl carrier protein + 1,2-dihexadecanoyl-sn-glycerol 3-phosphate in the cytosol. 1-hexadecanoyl-sn-glycerol 3-phosphate O-acyltransferase (n-C16:0) (EC 2.3.1.51), encoded by ERR1203963.contigs.RAST.CDS.916.
- 1-hexadecanoyl-sn-glycerol 3-phosphate + H2O → Glycerol 3-phosphate + H+ + Hexadecanoate (n-C16:0) in the cytosol. Lysophospholipase L1 (2-acylglycerophosphotidate, n-C16:0) (EC 3.1.1.5), encoded by ERR1203963.contigs.RAST.CDS.2315.
- Glycerol 3-phosphate + cis-hexadec-9-enoyl-[acyl-carrier protein] (n-C16:1) → 1-hexadec-9-enoyl-sn-glycerol 3-phosphate + acyl carrier protein in the cytosol. glycerol-3-phosphate acyltransferase (C16:1) (EC 2.3.1.15), encoded by ERR1203963.contigs.RAST.CDS.556 and ERR1203963.contigs.RAST.CDS.1761.
- 1-hexadec-9-enoyl-sn-glycerol 3-phosphate + cis-hexadec-9-enoyl-[acyl-carrier protein] (n-C16:1) → acyl carrier protein + 1,2-dihexadec-9-enoyl-sn-glycerol 3-phosphate in the cytosol. 1-hexadec-7-enoyl-sn-glycerol 3-phosphate O-acyltransferase (n-C16:1) (EC 2.3.1.51), encoded by ERR1203963.contigs.RAST.CDS.916.
- CTP + H+ + 1,2-dihexadec-9-enoyl-sn-glycerol 3-phosphate → CDP-1,2-dihexadec-9-enoylglycerol + Diphosphate in the cytosol. CDP-diacylglycerol synthetase (n-C16:1) (EC 2.7.7.41), encoded by ERR1203963.contigs.RAST.CDS.2405.
- CDP-1,2-dihexadec-9-enoylglycerol + Glycerol 3-phosphate → CMP + H+ + Phosphatidylglycerophosphate (dihexadec-9-enoyl, n-C16:1) in the cytosol. Phosphatidylglycerol synthase (n-C16:1) (EC 2.7.8.5), encoded by ERR1203963.contigs.RAST.CDS.886 or ERR1203963.contigs.RAST.CDS.2483 or ERR1203963.contigs.RAST.CDS.55.
- H2O + Phosphatidylglycerophosphate (dihexadec-9-enoyl, n-C16:1) → Phosphatidylglycerol (dihexadec-9-enoyl, n-C16:1) + phosphate in the cytosol. phosphatidylglycerol phosphate phosphatase (n-C16:1) (EC 3.1.3.27), encoded by ERR1203963.contigs.RAST.CDS.401 or ERR1203963.contigs.RAST.CDS.922.
- CDP-1,2-dihexadec-9-enoylglycerol + L-serine → CMP + H+ + phosphatidylserine (dihexadec-9-enoyl, n-C16:1) in the cytosol. Phosphatidylserine syntase (n-C16:1) (EC 2.7.8.8), encoded by ERR1203963.contigs.RAST.CDS.666.
- H+ + phosphatidylserine (dihexadec-9-enoyl, n-C16:1) → CO2 + phosphatidylethanolamine (dihexadec-9enoyl, n-C16:1) in the cytosol. Phosphatidylserine decarboxylase (n-C16:1) (EC 4.1.1.65), encoded by ERR1203963.contigs.RAST.CDS.667.
- 1-hexadec-9-enoyl-sn-glycerol 3-phosphate + H2O → Glycerol 3-phosphate + H+ + Hexadecenoate (n-C16:1) in the cytosol. Lysophospholipase L1 (2-acylglycerophosphotidate, n-C16:1) (EC 3.1.1.5), encoded by ERR1203963.contigs.RAST.CDS.2315.
- Glycerol 3-phosphate + Octadecanoyl-ACP (n-C18:0ACP) → 1-octadecanoyl-sn-glycerol 3-phosphate + acyl carrier protein in the cytosol. glycerol-3-phosphate acyltransferase (C18:0) (EC 2.3.1.15), encoded by ERR1203963.contigs.RAST.CDS.556 and ERR1203963.contigs.RAST.CDS.1761.
- 1-octadecanoyl-sn-glycerol 3-phosphate + Octadecanoyl-ACP (n-C18:0ACP) → acyl carrier protein + 1,2-dioctadecanoyl-sn-glycerol 3-phosphate in the cytosol. 1-octadecanoyl-sn-glycerol 3-phosphate O-acyltransferase (n-C18:0) (EC 2.3.1.51), encoded by ERR1203963.contigs.RAST.CDS.916.
- 1-octadecanoyl-sn-glycerol 3-phosphate + H2O → Glycerol 3-phosphate + H+ + octadecanoate (n-C18:0) in the cytosol. Lysophospholipase L1 (2-acylglycerophosphotidate, n-C18:0) (EC 3.1.1.5), encoded by ERR1203963.contigs.RAST.CDS.2315.
- Glycerol 3-phosphate + cis-octadec-11-enoyl-[acyl-carrier protein] (n-C18:1) → 1-octadec-11-enoyl-sn-glycerol 3-phosphate + acyl carrier protein in the cytosol. glycerol-3-phosphate acyltransferase (C18:1) (EC 2.3.1.15), encoded by ERR1203963.contigs.RAST.CDS.1761 and ERR1203963.contigs.RAST.CDS.556.
- 1-octadec-11-enoyl-sn-glycerol 3-phosphate + cis-octadec-11-enoyl-[acyl-carrier protein] (n-C18:1) → acyl carrier protein + 1,2-dioctadec-11-enoyl-sn-glycerol 3-phosphate in the cytosol. 1-octadec-7-enoyl-sn-glycerol 3-phosphate O-acyltransferase (n-C18:1) (EC 2.3.1.51), encoded by ERR1203963.contigs.RAST.CDS.916.
- CTP + H+ + 1,2-dioctadec-11-enoyl-sn-glycerol 3-phosphate → CDP-1,2-dioctadec-11-enoylglycerol + Diphosphate in the cytosol. CDP-diacylglycerol synthetase (n-C18:1) (EC 2.7.7.41), encoded by ERR1203963.contigs.RAST.CDS.2405.
- CDP-1,2-dioctadec-11-enoylglycerol + Glycerol 3-phosphate → CMP + H+ + Phosphatidylglycerophosphate (dioctadec-11-enoyl, n-C18:1) in the cytosol. Phosphatidylglycerol synthase (n-C18:1) (EC 2.7.8.5), encoded by ERR1203963.contigs.RAST.CDS.55 or ERR1203963.contigs.RAST.CDS.2483 or ERR1203963.contigs.RAST.CDS.886.
- H2O + Phosphatidylglycerophosphate (dioctadec-11-enoyl, n-C18:1) → Phosphatidylglycerol (dioctadec-11-enoyl, n-C18:1) + phosphate in the cytosol. phosphatidylglycerol phosphate phosphatase (n-C18:1) (EC 3.1.3.27), encoded by ERR1203963.contigs.RAST.CDS.922 or ERR1203963.contigs.RAST.CDS.401.
- CDP-1,2-dioctadec-11-enoylglycerol + L-serine → CMP + H+ + phosphatidylserine (dioctadec-11-enoyl, n-C18:1) in the cytosol. Phosphatidylserine syntase (n-C18:1) (EC 2.7.8.8), encoded by ERR1203963.contigs.RAST.CDS.666.
- H+ + phosphatidylserine (dioctadec-11-enoyl, n-C18:1) → CO2 + phosphatidylethanolamine (dioctadec-11-enoyl, n-C18:1) in the cytosol. Phosphatidylserine decarboxylase (n-C18:1) (EC 4.1.1.65), encoded by ERR1203963.contigs.RAST.CDS.667.
- 1-octadec-11-enoyl-sn-glycerol 3-phosphate + H2O → Glycerol 3-phosphate + H+ + octadecenoate (n-C18:1) in the cytosol. Lysophospholipase L1 (2-acylglycerophosphotidate, n-C18:1) (EC 3.1.1.5), encoded by ERR1203963.contigs.RAST.CDS.2315.
- CTP + Glycerol 3-phosphate + H+ → CDPglycerol + Diphosphate in the cytosol. glycerol-3-phosphate cytidylyltransferase (EC 2.7.7.39), encoded by ERR1203963.contigs.RAST.CDS.987 or ERR1203963.contigs.RAST.CDS.64.
- 1-Acyl-sn-glycero-3-phosphoethanolamine (n-C12:0) + H2O → laurate + sn-Glycero-3-phosphoethanolamine + H+ in the cytosol. Lysophospholipase L1 (2-acylglycerophosphoethanolamine, n-C12:0) (EC 3.1.1.5), encoded by ERR1203963.contigs.RAST.CDS.2315.
- sn-Glycero-3-phosphoethanolamine + H2O → Ethanolamine + Glycerol 3-phosphate + H+ in the cytosol. Glycerophosphodiester phosphodiesterase (Glycerophosphoethanolamine) (EC 3.1.4.46), encoded by ERR1203963.contigs.RAST.CDS.1020.
- 1-Acyl-sn-glycero-3-phosphoethanolamine (n-C14:0) + H2O → sn-Glycero-3-phosphoethanolamine + H+ + tetradecanoate (n-C14:0) in the cytosol. Lysophospholipase L1 (2-acylglycerophosphoethanolamine, n-C14:0) (EC 3.1.1.5), encoded by ERR1203963.contigs.RAST.CDS.2315.
- 1-Acyl-sn-glycero-3-phosphoethanolamine (n-C14:1) + H2O → sn-Glycero-3-phosphoethanolamine + H+ + tetradecenoate (n-C14:1) in the cytosol. Lysophospholipase L1 (2-acylglycerophosphoethanolamine, n-C14:1) (EC 3.1.1.5), encoded by ERR1203963.contigs.RAST.CDS.2315.
- 1-Acyl-sn-glycero-3-phosphoethanolamine (n-C16:0) + H2O → sn-Glycero-3-phosphoethanolamine + H+ + Hexadecanoate (n-C16:0) in the cytosol. Lysophospholipase L1 (2-acylglycerophosphoethanolamine, n-C16:0) (EC 3.1.1.5), encoded by ERR1203963.contigs.RAST.CDS.2315.
- 1-Acyl-sn-glycero-3-phosphoethanolamine (n-C16:1) + H2O → sn-Glycero-3-phosphoethanolamine + H+ + Hexadecenoate (n-C16:1) in the cytosol. Lysophospholipase L1 (2-acylglycerophosphoethanolamine, n-C16:1) (EC 3.1.1.5), encoded by ERR1203963.contigs.RAST.CDS.2315.
- 1-Acyl-sn-glycero-3-phosphoethanolamine (n-C18:0) + H2O → sn-Glycero-3-phosphoethanolamine + H+ + octadecanoate (n-C18:0) in the cytosol. Lysophospholipase L1 (2-acylglycerophosphoethanolamine, n-C18:0) (EC 3.1.1.5), encoded by ERR1203963.contigs.RAST.CDS.2315.
- 1-Acyl-sn-glycero-3-phosphoethanolamine (n-C18:1) + H2O → sn-Glycero-3-phosphoethanolamine + H+ + octadecenoate (n-C18:1) in the cytosol. Lysophospholipase L1 (2-acylglycerophosphoethanolamine, n-C18:1) (EC 3.1.1.5), encoded by ERR1203963.contigs.RAST.CDS.2315.
- 1-Acyl-sn-glycero-3-phosphoglycerol (n-C12:0) + H2O → laurate + Glycerophosphoglycerol + H+ in the cytosol. Lysophospholipase L1 (2-acylglycerophosphoglycerol, n-C12:0) (EC 3.1.1.5), encoded by ERR1203963.contigs.RAST.CDS.2315.
- Glycerophosphoglycerol + H2O → Glycerol 3-phosphate + Glycerol + H+ in the cytosol. Glycerophosphodiester phosphodiesterase (Glycerophosphoglycerol) (EC 3.1.4.46), encoded by ERR1203963.contigs.RAST.CDS.1020.
- 1-Acyl-sn-glycero-3-phosphoglycerol (n-C14:0) + H2O → Glycerophosphoglycerol + H+ + tetradecanoate (n-C14:0) in the cytosol. Lysophospholipase L1 (2-acylglycerophosphoglycerol, n-C14:0) (EC 3.1.1.5), encoded by ERR1203963.contigs.RAST.CDS.2315.
- 1-Acyl-sn-glycero-3-phosphoglycerol (n-C14:1) + H2O → Glycerophosphoglycerol + H+ + tetradecenoate (n-C14:1) in the cytosol. Lysophospholipase L1 (2-acylglycerophosphoglycerol, n-C14:1) (EC 3.1.1.5), encoded by ERR1203963.contigs.RAST.CDS.2315.
- 1-Acyl-sn-glycero-3-phosphoglycerol (n-C16:0) + H2O → Glycerophosphoglycerol + H+ + Hexadecanoate (n-C16:0) in the cytosol. Lysophospholipase L1 (2-acylglycerophosphoglycerol, n-C16:0) (EC 3.1.1.5), encoded by ERR1203963.contigs.RAST.CDS.2315.
- 1-Acyl-sn-glycero-3-phosphoglycerol (n-C16:1) + H2O → Glycerophosphoglycerol + H+ + Hexadecenoate (n-C16:1) in the cytosol. Lysophospholipase L1 (2-acylglycerophosphoglycerol, n-C16:1) (EC 3.1.1.5), encoded by ERR1203963.contigs.RAST.CDS.2315.
- 1-Acyl-sn-glycero-3-phosphoglycerol (n-C18:0) + H2O → Glycerophosphoglycerol + H+ + octadecanoate (n-C18:0) in the cytosol. Lysophospholipase L1 (2-acylglycerophosphoglycerol, n-C18:0) (EC 3.1.1.5), encoded by ERR1203963.contigs.RAST.CDS.2315.
- 1-Acyl-sn-glycero-3-phosphoglycerol (n-C18:1) + H2O → Glycerophosphoglycerol + H+ + octadecenoate (n-C18:1) in the cytosol. Lysophospholipase L1 (2-acylglycerophosphoglycerol, n-C18:1) (EC 3.1.1.5), encoded by ERR1203963.contigs.RAST.CDS.2315.
- 2-dodecanoyl-sn-glycerol 3-phosphate + H2O → laurate + Glycerol 3-phosphate + 2 H+ in the cytosol. Lysophospholipase L2 (2-acylglycerophosphotidate, n-C12:0) (EC 3.1.1.5), encoded by ERR1203963.contigs.RAST.CDS.2315.
- 2-tetradecanoyl-sn-glycerol 3-phosphate + H2O → Glycerol 3-phosphate + 2 H+ + tetradecanoate (n-C14:0) in the cytosol. Lysophospholipase L2 (2-acylglycerophosphotidate, n-C14:0) (EC 3.1.1.5), encoded by ERR1203963.contigs.RAST.CDS.2315.
- 2-tetradec-7-enoyl-sn-glycerol 3-phosphate + H2O → Glycerol 3-phosphate + 2 H+ + tetradecenoate (n-C14:1) in the cytosol. Lysophospholipase L2 (2-acylglycerophosphotidate, n-C14:1) (EC 3.1.1.5), encoded by ERR1203963.contigs.RAST.CDS.2315.
- 2-hexadecanoyl-sn-glycerol 3-phosphate + H2O → Glycerol 3-phosphate + 2 H+ + Hexadecanoate (n-C16:0) in the cytosol. Lysophospholipase L2 (2-acylglycerophosphotidate, n-C16:0) (EC 3.1.1.5), encoded by ERR1203963.contigs.RAST.CDS.2315.
- 2-hexadec-9-enoyl-sn-glycerol 3-phosphate + H2O → Glycerol 3-phosphate + 2 H+ + Hexadecenoate (n-C16:1) in the cytosol. Lysophospholipase L2 (2-acylglycerophosphotidate, n-C16:1) (EC 3.1.1.5), encoded by ERR1203963.contigs.RAST.CDS.2315.
- 2-octadecanoyl-sn-glycerol 3-phosphate + H2O → Glycerol 3-phosphate + 2 H+ + octadecanoate (n-C18:0) in the cytosol. Lysophospholipase L2 (2-acylglycerophosphotidate, n-C18:0) (EC 3.1.1.5), encoded by ERR1203963.contigs.RAST.CDS.2315.
- 2-octadec-11-enoyl-sn-glycerol 3-phosphate + H2O → Glycerol 3-phosphate + 2 H+ + octadecenoate (n-C18:1) in the cytosol. Lysophospholipase L2 (2-acylglycerophosphotidate, n-C18:1) (EC 3.1.1.5), encoded by ERR1203963.contigs.RAST.CDS.2315.
- 2-Acyl-sn-glycero-3-phosphoethanolamine (n-C12:0) + H2O → laurate + sn-Glycero-3-phosphoethanolamine + H+ in the cytosol. Lysophospholipase L2 (2-acylglycerophosphoethanolamine, n-C12:0) (EC 3.1.1.5), encoded by ERR1203963.contigs.RAST.CDS.2315.
- 2-Acyl-sn-glycero-3-phosphoethanolamine (n-C14:0) + H2O → sn-Glycero-3-phosphoethanolamine + H+ + tetradecanoate (n-C14:0) in the cytosol. Lysophospholipase L2 (2-acylglycerophosphoethanolamine, n-C14:0) (EC 3.1.1.5), encoded by ERR1203963.contigs.RAST.CDS.2315.
- 2-Acyl-sn-glycero-3-phosphoethanolamine (n-C14:1) + H2O → sn-Glycero-3-phosphoethanolamine + H+ + tetradecenoate (n-C14:1) in the cytosol. Lysophospholipase L2 (2-acylglycerophosphoethanolamine, n-C14:1) (EC 3.1.1.5), encoded by ERR1203963.contigs.RAST.CDS.2315.
- 2-Acyl-sn-glycero-3-phosphoethanolamine (n-C16:0) + H2O → sn-Glycero-3-phosphoethanolamine + H+ + Hexadecanoate (n-C16:0) in the cytosol. Lysophospholipase L2 (2-acylglycerophosphoethanolamine, n-C16:0) (EC 3.1.1.5), encoded by ERR1203963.contigs.RAST.CDS.2315.
- 2-Acyl-sn-glycero-3-phosphoethanolamine (n-C16:1) + H2O → sn-Glycero-3-phosphoethanolamine + H+ + Hexadecenoate (n-C16:1) in the cytosol. Lysophospholipase L2 (2-acylglycerophosphoethanolamine, n-C16:1) (EC 3.1.1.5), encoded by ERR1203963.contigs.RAST.CDS.2315.
- 2-Acyl-sn-glycero-3-phosphoethanolamine (n-C18:0) + H2O → sn-Glycero-3-phosphoethanolamine + H+ + octadecanoate (n-C18:0) in the cytosol. Lysophospholipase L2 (2-acylglycerophosphoethanolamine, n-C18:0) (EC 3.1.1.5), encoded by ERR1203963.contigs.RAST.CDS.2315.
- 2-Acyl-sn-glycero-3-phosphoethanolamine (n-C18:1) + H2O → sn-Glycero-3-phosphoethanolamine + H+ + octadecenoate (n-C18:1) in the cytosol. Lysophospholipase L2 (2-acylglycerophosphoethanolamine, n-C18:1) (EC 3.1.1.5), encoded by ERR1203963.contigs.RAST.CDS.2315.
- 2-Acyl-sn-glycero-3-phosphoglycerol (n-C12:0) + H2O → laurate + Glycerophosphoglycerol + H+ in the cytosol. Lysophospholipase L2 (2-acylglycerophosphoglycerol, n-C12:0) (EC 3.1.1.5), encoded by ERR1203963.contigs.RAST.CDS.2315.
- 2-Acyl-sn-glycero-3-phosphoglycerol (n-C14:0) + H2O → Glycerophosphoglycerol + H+ + tetradecanoate (n-C14:0) in the cytosol. Lysophospholipase L2 (2-acylglycerophosphoglycerol, n-C14:0) (EC 3.1.1.5), encoded by ERR1203963.contigs.RAST.CDS.2315.
- 2-Acyl-sn-glycero-3-phosphoglycerol (n-C14:1) + H2O → Glycerophosphoglycerol + H+ + tetradecenoate (n-C14:1) in the cytosol. Lysophospholipase L2 (2-acylglycerophosphoglycerol, n-C14:1) (EC 3.1.1.5), encoded by ERR1203963.contigs.RAST.CDS.2315.
- 2-Acyl-sn-glycero-3-phosphoglycerol (n-C16:0) + H2O → Glycerophosphoglycerol + H+ + Hexadecanoate (n-C16:0) in the cytosol. Lysophospholipase L2 (2-acylglycerophosphoglycerol, n-C16:0) (EC 3.1.1.5), encoded by ERR1203963.contigs.RAST.CDS.2315.
- 2-Acyl-sn-glycero-3-phosphoglycerol (n-C16:1) + H2O → Glycerophosphoglycerol + H+ + Hexadecenoate (n-C16:1) in the cytosol. Lysophospholipase L2 (2-acylglycerophosphoglycerol, n-C16:1) (EC 3.1.1.5), encoded by ERR1203963.contigs.RAST.CDS.2315.
- 2-Acyl-sn-glycero-3-phosphoglycerol (n-C18:0) + H2O → Glycerophosphoglycerol + H+ + octadecanoate (n-C18:0) in the cytosol. Lysophospholipase L2 (2-acylglycerophosphoglycerol, n-C18:0) (EC 3.1.1.5), encoded by ERR1203963.contigs.RAST.CDS.2315.
- 2-Acyl-sn-glycero-3-phosphoglycerol (n-C18:1) + H2O → Glycerophosphoglycerol + H+ + octadecenoate (n-C18:1) in the cytosol. Lysophospholipase L2 (2-acylglycerophosphoglycerol, n-C18:1) (EC 3.1.1.5), encoded by ERR1203963.contigs.RAST.CDS.2315.

Subsystem: Glycerophospholipid metabolism